S8_minglc_871_04-11-2021 (andreas-wagner-uzh/community-assembly-2022): Flavonoid biosynthesis
Organism: an organism or community that the file does not name
6 reactions.
The model file names no subsystems; reactions are grouped by the subsystem or pathway that their identifiers have in BiGG, VMH, KEGG or MetaCyc, so a group may be only a fragment of its pathway.

1. rxn07526 (R07712)
   Liquiritigenin => 2 H+ + 7,4'-Dihydroxyflavone  (cytosol)

2. Malonyl-CoA:4-Coumaroyl-CoA malonyltransferase(cyclizing) (R01613)
   3 Malonyl-CoA + 4-Coumaroyl-CoA => 4 CoA + 3 CO2 + Isosalipurpol  (cytosol)

3. rxn07781 (R07991)
   Eriodictyol chalcone => Eriodictyol  (cytosol)

4. malonyl-CoA:feruloyl-CoA malonyltransferase (cyclizing) (R07989)
   3 Malonyl-CoA + Feruloyl-CoA => 4 CoA + 3 CO2 + Homoeriodictyol chalcone  (cytosol)

5. rxn07790 (R08000)
   5-Deoxyleucopelargonidin => 2 H+ + Garbanzol  (cytosol)

6. leucocyanidin,2-oxoglutarate:oxygen oxidoreductase (R06540)
   O2 + 2-Oxoglutarate + cis-3,4-Leucopelargonidin => H2O + CO2 + Succinate + Aromadendrin  (cytosol)